Benzoate degradation in Nakamurella multipartita (strain ATCC 700099 / DSM 44233 / JCM 9543 / Y-104)
Subsystem of Path2Models BMID000000140506, a genome-scale metabolic model of Nakamurella multipartita (strain ATCC 700099 / DSM 44233 / JCM 9543 / Y-104). It holds 20 reactions and 39 genes.
The model assigns no subsystems; reactions are grouped by the KEGG pathway of their KEGG reaction, so a group may be only a fragment of its pathway. Arrows are two-way because the pipeline did not curate directions.

1. (S)-3-Hydroxybutanoyl-CoA hydro-lyase (MNXR1863_i), EC 4.2.1.-, 4.2.1.116, 4.2.1.17, 4.2.1.55
   H2O + crotonoyl-CoA(4-) <-> (S)-3-hydroxybutanoyl-CoA(4-)  (intracellular)
   Genes: Namu_0803 or MetaCyc_GHQL_818_MONOMER or MetaCyc_GHQL_888_MONOMER or MetaCyc_GHQL_894_MONOMER or MetaCyc_GHQL_2180_MONOMER or MetaCyc_GHQL_2321_MONOMER or MetaCyc_GHQL_2515_MONOMER or MetaCyc_GHQL_4912_MONOMER

2. (S)-3-Hydroxybutanoyl-CoA:NADP+ oxidoreductase (MNXR5688_i), EC 1.1.1.157, 1.1.1.35
   H(+) + acetoacetyl-CoA(4-) + NADPH <-> (S)-3-hydroxybutanoyl-CoA(4-) + NADP(+)  (intracellular)
   Genes: Namu_0872 or Namu_2482

3. 4-hydroxybenzoate,NADPH:oxygen oxidoreductase (3-hydroxylating) (MNXR230_i), EC 1.14.13.2, 1.14.13.33
   H2O + 3,4-dihydroxybenzoate + NADP(+) <-> H(+) + 4-hydroxybenzoate + dioxygen + NADPH  (intracellular)
   Genes: Namu_3851 or MetaCyc_GHQL_3878_MONOMER

4. 4-hydroxybenzoate,NADH:oxygen oxidoreductase (3-hydroxylating) (MNXR14769_i), EC 1.14.13.33
   H2O + 3,4-dihydroxybenzoate + NAD(+) <-> H(+) + NADH(2-) + 4-hydroxybenzoate + dioxygen  (intracellular)
   Genes: Namu_3851

5. benzene,NADH:oxygene 1,2-oxidoreductase (MNXR7517_i), EC 1.14.12.3
   H(+) + NADH(2-) + benzene + dioxygen <-> cis-1,2-dihydrobenzene-1,2-diol + NAD(+)  (intracellular)
   Genes: Namu_3641

6. R05582 (MNXR59883_i), EC 1.1.1.-
   H(+) + NADH(2-) + 2-ketocyclohexane-1-carboxyl-CoA <-> 2-hydroxy-cyclohexane-1-carboxyl-CoA + NAD(+)  (intracellular)
   Genes: Namu_0877 or Namu_3349

7. acetaldehyde:NAD+ oxidoreductase (CoA-acetylating) (MNXR353_i), EC 1.2.1.10
   H(+) + NADH(2-) + acetyl-CoA(4-) <-> CoA + acetaldehyde + NAD(+)  (intracellular)
   Genes: Namu_3211 or Namu_4082 or MetaCyc_GHQL_2142_MONOMER or MetaCyc_GHQL_2374_MONOMER or MetaCyc_GHQL_2515_MONOMER or MetaCyc_GHQL_4935_MONOMER or MetaCyc_GHQL_4977_MONOMER or MetaCyc_GHQL_5000_MONOMER or MetaCyc_GHQL_4113_MONOMER

8. 4-hydroxy-2-oxopentanoate pyruvate-lyase (acetaldehyde-forming) (MNXR2997_i), EC 4.1.3.39
   pyruvate + acetaldehyde <-> 4-hydroxy-2-oxopentanoate  (intracellular)
   Genes: Namu_4081 or MetaCyc_GHQL_4112_MONOMER

9. R02601 (MNXR3976_i), EC 4.2.1.-, 4.2.1.80
   H2O + 2-Hydroxy-2,4-pentadienoate <-> 4-hydroxy-2-oxopentanoate  (intracellular)
   Genes: MetaCyc_GHQL_4116_MONOMER

10. Protocatechuate:oxygen 4,5-oxidoreductase (decyclizing) (MNXR56771_i), EC 1.13.11.8
   H(+) + 4-Carboxy-2-hydroxymuconate semialdehyde <-> 3,4-dihydroxybenzoate + dioxygen  (intracellular)
   Genes: Namu_0046 or Namu_4104

11. Protocatechuate:oxygen 3,4-oxidoreductase (decyclizing) (MNXR4119_i), EC 1.13.11.3
   2 H(+) + 3-carboxy-cis,cis-muconate(3-) <-> 3,4-dihydroxybenzoate + dioxygen  (intracellular)

12. Acetyl-CoA:acetyl-CoA C-acetyltransferase (MNXR341_i), EC 2.3.1.16, 2.3.1.9
   CoA + acetoacetyl-CoA(4-) <-> 2 acetyl-CoA(4-)  (intracellular)
   Genes: Namu_2198 or Namu_4654

13. Succinyl-CoA:acetyl-CoA C-acyltransferase (MNXR209_i), EC 2.3.1.-, 2.3.1.16, 2.3.1.174
   CoA + 3-oxoadipyl-CoA(5-) <-> acetyl-CoA(4-) + succinyl-CoA(5-)  (intracellular)
   Genes: Namu_3548 or Namu_5371

14. Succinyl-CoA:3-oxoadipate CoA-transferase (MNXR184_i), EC 2.8.3.6
   3-oxoadipate + succinyl-CoA(5-) <-> 3-oxoadipyl-CoA(5-) + succinate(2-)  (intracellular)
   Genes: Namu_1112 or Namu_1113

15. R05619 (MNXR59900_i), EC 1.3.-.-
   AH2 + cyclohex-1-ene-1-carboxyl-CoA <-> cyclohexane-1-carboxyl-CoA + an oxidized electron acceptor  (intracellular)
   Genes: Namu_0878

16. R05620 (MNXR59901_i), EC 6.2.1.-
   diphosphate(3-) + AMP + cyclohexane-1-carboxyl-CoA <-> CoA + ATP + cyclohexanecarboxylate  (intracellular)
   Genes: Namu_0876

17. 4-Oxalocrotonate carboxy-lyase (MNXR59375_i), EC 4.1.1.77
   H(+) + (3E)-2-oxohex-3-enedioate <-> CO(2) + 2-Hydroxy-2,4-pentadienoate  (intracellular)
   Genes: Namu_0794 or MetaCyc_GHQL_806_MONOMER

18. 4-Carboxymuconolactone carboxy-lyase (MNXR228_i), EC 4.1.1.44
   H(+) + 2-(carboxylatomethyl)-5-oxo-2,5-dihydro-2-furoate(2-) <-> CO(2) + 5-oxo-4,5-dihydro-2-furylacetate  (intracellular)
   Genes: MetaCyc_GHQL_5103_MONOMER

19. 4-carboxymethylbut-3-en-4-olide enol-lactonohydrolase (MNXR4008_i), EC 3.1.1.24
   H2O + 5-oxo-4,5-dihydro-2-furylacetate <-> H(+) + 3-oxoadipate  (intracellular)

20. 2-Carboxy-2,5-dihydro-5-oxofuran-2-acetate lyase (decyclizing) (MNXR3655_i), EC 5.5.1.2
   H(+) + 3-carboxy-cis,cis-muconate(3-) <-> 2-(carboxylatomethyl)-5-oxo-2,5-dihydro-2-furoate(2-)  (intracellular)